Pathway: Metabolic pathways - Methylobacterium sp. AMS5 (part 5 of 8)
KEGG pathway meta01100
Organism: Methylobacterium sp. AMS5 (Prokaryotes > Bacteria > Alphaproteobacteria > Methylobacterium)
Genes are placed on KEGG's reference pathway by orthology. The organism may not use every step.

[Ubiquinone biosynthesis, prokaryotes, chorismate (+ polyprenyl-PP) => ubiquinol (module M00117, partly present)]
Step 6: 2-Polyprenyl-6-methoxyphenol <=> 2-Methoxy-6-all-trans-polyprenyl-1,4-benzoquinol. 2-Polyprenyl-6-methoxyphenol + Oxygen <=> 2-Methoxy-6-all-trans-polyprenyl-1,4-benzoquinol + H2O (R12658, EC 1.14.13.-). Catalysed by 2-octaprenyl-6-methoxyphenol hydroxylase: Y590_09975, Y590_19395.
Step 7: 2-Methoxy-6-all-trans-polyprenyl-1,4-benzoquinol <=> 5-Methoxy-2-methyl-3-(all-trans-polyprenyl)benzene-1,4-diol. S-Adenosyl-L-methionine + 2-Methoxy-6-all-trans-polyprenyl-1,4-benzoquinol <=> S-Adenosyl-L-homocysteine + 5-Methoxy-2-methyl-3-(all-trans-polyprenyl)benzene-1,4-diol (R09737, EC 2.1.1.201). Catalysed by demethylmenaquinone methyltransferase / 2-methoxy-6-polyprenyl-1,4-benzoquinol methylase: Y590_19535.
Step 8: 5-Methoxy-2-methyl-3-(all-trans-polyprenyl)benzene-1,4-diol <=> 3-Demethylubiquinol. Reaction R12067. No gene is listed for this step.
Step 9: 3-Demethylubiquinol <=> Ubiquinol. S-Adenosyl-L-methionine + 3-Demethylubiquinol <=> S-Adenosyl-L-homocysteine + Ubiquinol (R12657, EC 2.1.1.64). Catalysed by 2-polyprenyl-6-hydroxyphenyl methylase / 3-demethylubiquinone-9 3-methyltransferase: Y590_03805.

[Pyridoxal phosphate biosynthesis, erythrose-4P => pyridoxal-P (module M00124, partly present)]
Step 1: D-Erythrose 4-phosphate <=> 4-Phospho-D-erythronate. Reaction R01825. No gene is listed for this step.
Step 2: 4-Phospho-D-erythronate <=> 2-Oxo-3-hydroxy-4-phosphobutanoate. Reaction R04210. No gene is listed for this step.
Step 3: 2-Oxo-3-hydroxy-4-phosphobutanoate <=> O-Phospho-4-hydroxy-L-threonine. O-Phospho-4-hydroxy-L-threonine + 2-Oxoglutarate <=> 2-Oxo-3-hydroxy-4-phosphobutanoate + L-Glutamate (R05085, EC 2.6.1.52). Catalysed by phosphoserine aminotransferase: Y590_02350.
Step 4: O-Phospho-4-hydroxy-L-threonine <=> 2-Amino-3-oxo-4-phosphonooxybutyrate. O-Phospho-4-hydroxy-L-threonine + NAD+ <=> 2-Amino-3-oxo-4-phosphonooxybutyrate + NADH + H+ (R05681, EC 1.1.1.262). Catalysed by 4-hydroxythreonine-4-phosphate dehydrogenase: pdxA (Y590_17960).
Step 5: 2-Amino-3-oxo-4-phosphonooxybutyrate <=> 3-Amino-2-oxopropyl phosphate. 2-Amino-3-oxo-4-phosphonooxybutyrate <=> 3-Amino-2-oxopropyl phosphate + CO2 (R07406, EC 1.1.1.262). Catalysed by 4-hydroxythreonine-4-phosphate dehydrogenase: pdxA.
Step 6: 3-Amino-2-oxopropyl phosphate <=> Pyridoxine phosphate. 3-Amino-2-oxopropyl phosphate + 1-Deoxy-D-xylulose 5-phosphate <=> Pyridoxine phosphate + Orthophosphate + 2 H2O (R05838, EC 2.6.99.2). Catalysed by pyridoxine 5-phosphate synthase: Y590_10915.
Step 7: Pyridoxine phosphate <=> Pyridoxal phosphate. Pyridoxine phosphate + Oxygen <=> Hydrogen peroxide + Pyridoxal phosphate (R00278, EC 1.4.3.5). Catalysed by pyridoxamine 5'-phosphate oxidase: Y590_21250, Y590_21465.

[Trehalose biosynthesis, D-glucose-1P => trehalose (module M00565, partly present)]
Step 1: D-Glucose 1-phosphate <=> ADP-glucose. Reaction R00948. No gene is listed for this step.
Step 2: ADP-glucose <=> Amylose. ADP-glucose + Amylose <=> ADP + Amylose (R02421, EC 2.4.1.21). Catalysed by starch synthase: Y590_09670.
Step 3: Amylose <=> Starch (R02110, EC 2.4.1.18). Catalysed by 1,4-alpha-glucan branching enzyme: Y590_13045.
Step 4: Starch <=> Maltodextrin. Starch + n H2O <=> (n+1) Maltodextrin (R11261, EC 3.2.1.68). Catalysed by isoamylase: Y590_07240, Y590_15295.
Step 5: Maltodextrin <=> 1-alpha-D-[(1->4)-alpha-D-Glucosyl](n-1)-alpha-D-glucopyranoside (R01824, EC 5.4.99.15). Catalysed by (1->4)-alpha-D-glucan 1-alpha-D-glucosylmutase: Y590_13030.
Step 6: 1-alpha-D-[(1->4)-alpha-D-Glucosyl](n-1)-alpha-D-glucopyranoside <=> alpha,alpha-Trehalose. 1-alpha-D-[(1->4)-alpha-D-Glucosyl](n-1)-alpha-D-glucopyranoside + H2O <=> alpha,alpha-Trehalose + Maltodextrin (R11256, EC 3.2.1.141). Catalysed by maltooligosyltrehalose trehalohydrolase: Y590_13025.

[Pantothenate biosynthesis, valine/L-aspartate => pantothenate (module M00119, partly present)]
Step 1: L-Valine <=> 3-Methyl-2-oxobutanoic acid. Reaction R01214 (Y590_12360, Y590_19420, Y590_23555), as in step 5 of module M00019.
Step 2: 3-Methyl-2-oxobutanoic acid <=> 2-Dehydropantoate. 5,10-Methylenetetrahydrofolate + 3-Methyl-2-oxobutanoic acid + H2O <=> Tetrahydrofolate + 2-Dehydropantoate (R01226, EC 2.1.2.11). Catalysed by 3-methyl-2-oxobutanoate hydroxymethyltransferase: Y590_08465.
Step 3: 2-Dehydropantoate <=> (R)-Pantoate. (R)-Pantoate + NADP+ <=> 2-Dehydropantoate + NADPH + H+ (R02472, EC 1.1.1.169). Catalysed by 2-dehydropantoate 2-reductase: Y590_10265, Y590_14215.
Step 4: New starting compound: L-Aspartate <=> beta-Alanine. Reaction R00489. No gene is listed for this step.
Step 5: (R)-Pantoate + beta-Alanine <=> Pantothenate. ATP + (R)-Pantoate + beta-Alanine <=> AMP + Diphosphate + Pantothenate (R02473, EC 6.3.2.1). Catalysed by pantoate--beta-alanine ligase: Y590_10760.

[Pyrimidine degradation, uracil => 3-hydroxypropanoate (module M00939, partly present)]
Step 1: Uracil <=> (Z)-3-Ureidoacrylate peracid. Uracil + Reduced FMN + Oxygen <=> (Z)-3-Ureidoacrylate peracid + FMN (R09936, EC 1.14.99.46). Catalysed by pyrimidine oxygenase: Y590_08280; flavin reductase: Y590_08260, Y590_14660.
Step 2: (Z)-3-Ureidoacrylate peracid <=> (Z)-3-Peroxyaminoacrylate. (Z)-3-Ureidoacrylate peracid + H2O <=> (Z)-3-Peroxyaminoacrylate + Carbamate (R09947, EC 3.5.1.110). Catalysed by ureidoacrylate peracid hydrolase: Y590_08275.
Step 3: (Z)-3-Peroxyaminoacrylate <=> Aminoacrylate (R09982). Catalysed by aminoacrylate peracid reductase: Y590_08270.
Step 4: Aminoacrylate <=> 3-Oxopropanoate. Aminoacrylate + H2O <=> 3-Oxopropanoate + Ammonia (R09983, EC 3.5.1.-). Catalysed by aminoacrylate hydrolase: Y590_08265.
Step 5: 3-Oxopropanoate <=> 3-Hydroxypropanoate. Reaction R09289. No gene is listed for this step.

[Phenylalanine biosynthesis, chorismate => phenylpyruvate => phenylalanine (module M00024, partly present)]
Step 1: Chorismate <=> Prephenate (R01715, EC 5.4.99.5). Catalysed by chorismate mutase: Y590_02310.
Step 2: Prephenate <=> Phenylpyruvate. Prephenate <=> Phenylpyruvate + H2O + CO2 (R01373, EC 4.2.1.51). Catalysed by prephenate dehydratase: Y590_01170.
Step 3: Phenylpyruvate <=> L-Phenylalanine. L-Phenylalanine + 2-Oxoglutarate <=> Phenylpyruvate + L-Glutamate (R00694, EC 2.6.1.1, 2.6.1.9). Catalysed by aspartate aminotransferase: Y590_09875; histidinol-phosphate aminotransferase: Y590_07450.

[GABA (gamma-Aminobutyrate) shunt (module M00027, partly present)]
Step 1: L-Glutamate <=> 4-Aminobutanoate. Reaction R00261. No gene is listed for this step.
Step 2: 4-Aminobutanoate <=> Succinate semialdehyde. 4-Aminobutanoate + Pyruvate <=> Succinate semialdehyde + L-Alanine (R10178, EC 2.6.1.96). Catalysed by 4-aminobutyrate---pyruvate transaminase: Y590_14055.
Step 3: Succinate semialdehyde <=> Succinate. Succinate semialdehyde + NAD+ + H2O <=> Succinate + NADH + H+ (R00713, EC 1.2.1.16). Catalysed by succinate-semialdehyde dehydrogenase / glutarate-semialdehyde dehydrogenase: Y590_21010. Alternatively: Succinate semialdehyde + NADP+ + H2O <=> Succinate + NADPH + H+ (R00714, EC 1.2.1.16, 1.2.1.79). Catalysed by succinate-semialdehyde dehydrogenase / glutarate-semialdehyde dehydrogenase: Y590_21010.

[C10-C20 isoprenoid biosynthesis, bacteria (module M00364, partly present)]
Step 1: Dimethylallyl diphosphate + Isopentenyl diphosphate <=> Geranyl diphosphate. Dimethylallyl diphosphate + Isopentenyl diphosphate <=> Diphosphate + Geranyl diphosphate (R01658, EC 2.5.1.1). Catalysed by farnesyl diphosphate synthase: Y590_12060; geranylgeranyl diphosphate synthase, type II: Y590_13125.
Step 2: Geranyl diphosphate + Isopentenyl diphosphate <=> trans,trans-Farnesyl diphosphate. Geranyl diphosphate + Isopentenyl diphosphate <=> Diphosphate + trans,trans-Farnesyl diphosphate (R02003, EC 2.5.1.10). Catalysed by farnesyl diphosphate synthase: Y590_12060; geranylgeranyl diphosphate synthase, type II: Y590_13125.
Step 3: trans,trans-Farnesyl diphosphate + Isopentenyl diphosphate <=> Geranylgeranyl diphosphate. trans,trans-Farnesyl diphosphate + Isopentenyl diphosphate <=> Diphosphate + Geranylgeranyl diphosphate (R02061, EC 2.5.1.29). Catalysed by geranylgeranyl diphosphate synthase, type II: Y590_13125.

[Methionine degradation (module M00035, partly present)]
Step 1: L-Methionine <=> S-Adenosyl-L-methionine. Orthophosphate + Diphosphate + S-Adenosyl-L-methionine <=> ATP + L-Methionine + H2O (R00177, EC 2.5.1.6). Catalysed by S-adenosylmethionine synthetase: Y590_16170.
Step 2: S-Adenosyl-L-methionine <=> S-Adenosyl-L-homocysteine. S-Adenosyl-L-methionine + DNA cytosine <=> S-Adenosyl-L-homocysteine + 5-Methylcytosine in DNA (R04858, EC 2.1.1.37). Catalysed by DNA (cytosine-5)-methyltransferase 1: Y590_22330.
Step 3: S-Adenosyl-L-homocysteine <=> L-Homocysteine. S-Adenosyl-L-homocysteine + H2O <=> Adenosine + L-Homocysteine (R00192, EC 3.13.2.1). Catalysed by adenosylhomocysteinase: Y590_22600.
Step 4: L-Serine + L-Homocysteine <=> L-Cystathionine. Reaction R01290. No gene is listed for this step.

[CMP-KDO biosynthesis, ribulose-5P => CMP-KDO (module M00063, partly present)]
Step 1: D-Ribulose 5-phosphate <=> D-Arabinose 5-phosphate. D-Arabinose 5-phosphate <=> D-Ribulose 5-phosphate (R01530, EC 5.3.1.13). Catalysed by arabinose-5-phosphate isomerase: Y590_17830.
Step 2: D-Arabinose 5-phosphate <=> 3-Deoxy-D-manno-octulosonate 8-phosphate. 3-Deoxy-D-manno-octulosonate 8-phosphate + Orthophosphate <=> Phosphoenolpyruvate + D-Arabinose 5-phosphate + H2O (R03254, EC 2.5.1.55). Catalysed by 2-dehydro-3-deoxyphosphooctonate aldolase (KDO 8-P synthase): Y590_13410.
Step 3: 3-Deoxy-D-manno-octulosonate 8-phosphate <=> 3-Deoxy-D-manno-octulosonate. Reaction R03350. No gene is listed for this step.
Step 4: 3-Deoxy-D-manno-octulosonate <=> CMP-3-deoxy-D-manno-octulosonate. CTP + 3-Deoxy-D-manno-octulosonate <=> Diphosphate + CMP-3-deoxy-D-manno-octulosonate (R03351, EC 2.7.7.38). Catalysed by 3-deoxy-manno-octulosonate cytidylyltransferase (CMP-KDO synthetase): Y590_01175.

[Isoleucine biosynthesis, pyruvate => 2-oxobutanoate (module M00535, partly present)]
Step 1: Pyruvate <=> (R)-2-Methylmalate. Reaction R07399. No gene is listed for this step.
Step 2: (R)-2-Methylmalate <=> 2-Methylmaleate. (R)-2-Methylmalate <=> 2-Methylmaleate + H2O (R03896, EC 4.2.1.35). Catalysed by 3-isopropylmalate/(R)-2-methylmalate dehydratase large subunit: Y590_21945; 3-isopropylmalate/(R)-2-methylmalate dehydratase small subunit: Y590_00935.
Step 3: 2-Methylmaleate <=> D-erythro-3-Methylmalate. 2-Methylmaleate + H2O <=> D-erythro-3-Methylmalate (R03898, EC 4.2.1.35). Catalysed by 3-isopropylmalate/(R)-2-methylmalate dehydratase large subunit: Y590_21945; 3-isopropylmalate/(R)-2-methylmalate dehydratase small subunit: Y590_00935.
Step 4: D-erythro-3-Methylmalate <=> 2-Oxobutanoate. 2-Oxobutanoate + CO2 + NADH + H+ <=> D-erythro-3-Methylmalate + NAD+ (R00994, EC 1.1.1.85). Catalysed by 3-isopropylmalate dehydrogenase: Y590_12035.

[Methanofuran biosynthesis (module M00935, partly present)]
Step 1: D-Glyceraldehyde 3-phosphate <=> (5-Formylfuran-3-yl)methyl phosphate. (5-Formylfuran-3-yl)methyl phosphate + Orthophosphate + 2 H2O <=> 2 D-Glyceraldehyde 3-phosphate (R10935, EC 4.2.3.153). Catalysed by (5-formylfuran-3-yl)methyl phosphate synthase: Y590_08835.
Step 2: (5-Formylfuran-3-yl)methyl phosphate <=> [5-(Aminomethyl)furan-3-yl]methyl phosphate. Reaction R11038. No gene is listed for this step.
Step 3: [5-(Aminomethyl)furan-3-yl]methyl phosphate <=> [5-(Aminomethyl)furan-3-yl]methyl diphosphate. [5-(Aminomethyl)furan-3-yl]methyl phosphate + ATP <=> [5-(Aminomethyl)furan-3-yl]methyl diphosphate + ADP (R11039, EC 2.7.4.31). Catalysed by 5-(aminomethyl)-3-furanmethanol phosphate kinase: Y590_08830.
Step 4: New starting compound: L-Tyrosine <=> Tyramine. Reaction R00736. No gene is listed for this step.
Step 5: Tyramine <=> gamma-Glutamyltyramine. Reaction R10902. No gene is listed for this step.
Step 6: [5-(Aminomethyl)furan-3-yl]methyl diphosphate + gamma-Glutamyltyramine <=> (4-{4-[2-(gamma-L-Glutamylamino)ethyl]phenoxymethyl}furan-2-yl)methanamine. [5-(Aminomethyl)furan-3-yl]methyl diphosphate + gamma-Glutamyltyramine <=> (4-{4-[2-(gamma-L-Glutamylamino)ethyl]phenoxymethyl}furan-2-yl)methanamine + Diphosphate (R11040, EC 2.5.1.131). Catalysed by (4-(4-[2-(gamma-L-glutamylamino)ethyl]phenoxymethyl)furan-2-yl)methanamine synthase: Y590_08795.

[Thiamine salvage pathway, HMP/HET => TMP (module M00899, partly present)]
Step 1: 5-(2-Hydroxyethyl)-4-methylthiazole <=> 4-Methyl-5-(2-phosphooxyethyl)thiazole. Reaction R04448. No gene is listed for this step.
Step 2: New starting compound: 4-Amino-5-hydroxymethyl-2-methylpyrimidine <=> 4-Amino-2-methyl-5-(phosphooxymethyl)pyrimidine. ATP + 4-Amino-5-hydroxymethyl-2-methylpyrimidine <=> ADP + 4-Amino-2-methyl-5-(phosphooxymethyl)pyrimidine (R03471, EC 2.7.1.49). Catalysed by hydroxymethylpyrimidine/phosphomethylpyrimidine kinase: Y590_22795.
Step 3: 4-Amino-2-methyl-5-(phosphooxymethyl)pyrimidine <=> 4-Amino-5-hydroxymethyl-2-methylpyrimidine diphosphate. Reaction R04509 (Y590_22795), as in step 7 of module M00895.
Step 4: 4-Amino-5-hydroxymethyl-2-methylpyrimidine diphosphate + 4-Methyl-5-(2-phosphooxyethyl)thiazole <=> Thiamin monophosphate. 4-Amino-5-hydroxymethyl-2-methylpyrimidine diphosphate + 4-Methyl-5-(2-phosphooxyethyl)thiazole <=> Diphosphate + Thiamin monophosphate (R03223, EC 2.5.1.3). Catalysed by thiamine-phosphate pyrophosphorylase: Y590_02050, Y590_11435, Y590_22800.

[UDP-MurNAc biosynthesis, anhMurNAc => UDP-MurNAc (module M00996, partly present)]
Step 1: 1,6-Anhydro-N-acetyl-beta-muramate <=> N-Acetylmuramic acid 6-phosphate. ATP + 1,6-Anhydro-N-acetyl-beta-muramate + H2O <=> ADP + N-Acetylmuramic acid 6-phosphate (R12755, EC 2.7.1.170). Catalysed by anhydro-N-acetylmuramic acid kinase: Y590_14485.
Step 2: N-Acetylmuramic acid 6-phosphate <=> N-Acetylmuramate. Reaction R11785. No gene is listed for this step.
Step 3: N-Acetylmuramate <=> N-Acetylmuramic acid alpha-1-phosphate. N-Acetylmuramate + ATP <=> N-Acetylmuramic acid alpha-1-phosphate + ADP (R11024, EC 2.7.1.221). Catalysed by N-acetylmuramate 1-kinase: Y590_22590.
Step 4: N-Acetylmuramic acid alpha-1-phosphate <=> UDP-N-acetylmuramate. N-Acetylmuramic acid alpha-1-phosphate + UTP <=> UDP-N-acetylmuramate + Diphosphate (R11025, EC 2.7.7.99). Catalysed by N-acetyl-alpha-D-muramate 1-phosphate uridylyltransferase: Y590_22585.

[Galactose degradation, Leloir pathway, galactose => alpha-D-glucose-1P (module M00632, partly present)]
Step 1: D-Galactose <=> alpha-D-Galactose (R10619, EC 5.1.3.3). Catalysed by aldose 1-epimerase: Y590_13875.
Step 2: alpha-D-Galactose <=> alpha-D-Galactose 1-phosphate. Reaction R01092. No gene is listed for this step.
Step 3: alpha-D-Galactose 1-phosphate + UDP-glucose <=> UDP-alpha-D-galactose + D-Glucose 1-phosphate. Reaction R00955. No gene is listed for this step.
Step 4: UDP-alpha-D-galactose <=> UDP-glucose. UDP-glucose <=> UDP-alpha-D-galactose (R00291, EC 5.1.3.2). Catalysed by UDP-glucose 4-epimerase: Y590_02790, Y590_16000.

[Toluene degradation, toluene => benzoate (module M00538, partly present)]
Step 1: Toluene <=> Benzyl alcohol. Reaction R02550. No gene is listed for this step.
Step 2: Benzyl alcohol <=> Benzaldehyde. Benzyl alcohol + NAD+ <=> Benzaldehyde + NADH + H+ (R01763, EC 1.1.1.90). Catalysed by aryl-alcohol dehydrogenase: Y590_22190.
Step 3: Benzaldehyde <=> Benzoate. Benzaldehyde + NAD+ + H2O <=> Benzoate + NADH + H+ (R01419, EC 1.2.1.28). Catalysed by benzaldehyde dehydrogenase (NAD): Y590_19205.

[Glycogen degradation, glycogen => glucose-6P (module M00855, partly present)]
Step 1: Starch <=> D-Glucose 1-phosphate. Starch + Orthophosphate <=> Amylose + D-Glucose 1-phosphate (R02111, EC 2.4.1.1). Catalysed by glycogen phosphorylase: Y590_09680; 4-alpha-glucanotransferase: Y590_13030.
Step 2: D-Glucose 1-phosphate <=> D-Glucose 6-phosphate (R08639, EC 5.4.2.2). Catalysed by phosphoglucomutase: Y590_13955; phosphomannomutase / phosphoglucomutase: Y590_20555.

[UDP-L-FucNAc biosynthesis, UDP-GlcNAc => UDP-L-FucNAc (module M00923, partly present)]
Step 1: UDP-N-acetyl-alpha-D-glucosamine <=> UDP-2-acetamido-2,6-dideoxy-beta-L-arabino-hexos-4-ulose. UDP-N-acetyl-alpha-D-glucosamine <=> UDP-2-acetamido-2,6-dideoxy-beta-L-arabino-hexos-4-ulose + H2O (R09697, EC 4.2.1.115). Catalysed by UDP-N-acetylglucosamine 4,6-dehydratase: Y590_19285.
Step 2: UDP-2-acetamido-2,6-dideoxy-beta-L-arabino-hexos-4-ulose <=> UDP-2-acetamido-2,6-dideoxy-beta-L-lyxo-4-hexulose. Reaction R12553. No gene is listed for this step.
Step 3: UDP-2-acetamido-2,6-dideoxy-beta-L-lyxo-4-hexulose <=> UDP-2-acetamido-2,6-dideoxy-beta-L-talose. Reaction R12552. No gene is listed for this step.
Step 4: UDP-2-acetamido-2,6-dideoxy-beta-L-talose <=> UDP-N-acetyl-beta-L-fucosamine (R10676, EC 5.1.3.28). Catalysed by UDP-N-acetyl-L-fucosamine synthase: Y590_19290.

[CDP-Abe biosynthesis, Glc-1P => CDP-Abe (module M01030, partly present)]
Step 1: D-Glucose 1-phosphate <=> CDP-glucose. CTP + D-Glucose 1-phosphate <=> Diphosphate + CDP-glucose (R00956, EC 2.7.7.33). Catalysed by glucose-1-phosphate cytidylyltransferase: Y590_03150.
Step 2: CDP-glucose <=> CDP-4-dehydro-6-deoxy-D-glucose. CDP-glucose <=> CDP-4-dehydro-6-deoxy-D-glucose + H2O (R02426, EC 4.2.1.45). Catalysed by CDP-glucose 4,6-dehydratase: Y590_03155.
Step 3: CDP-4-dehydro-6-deoxy-D-glucose <=> CDP-4-dehydro-3,6-dideoxy-D-glucose. Reaction R03391 or R03392. No gene is listed for this step.
Step 4: CDP-4-dehydro-3,6-dideoxy-D-glucose <=> CDP-abequose. Reaction R08711. No gene is listed for this step.

[Dimethylsulfoniopropionate (DMSP) degradation, demethylation pathway, DMSP => methanethiol (module M00990, partly present)]
Step 1: S,S-Dimethyl-beta-propiothetin <=> 3-(Methylthio)propanoate. Reaction R10333. No gene is listed for this step.
Step 2: 3-(Methylthio)propanoate <=> 3-(Methylthio)propanoyl-CoA. ATP + 3-(Methylthio)propanoate + CoA <=> AMP + Diphosphate + 3-(Methylthio)propanoyl-CoA (R10820, EC 6.2.1.44). Catalysed by 3-(methylthio)propionyl---CoA ligase: Y590_20820.
Step 3: 3-(Methylthio)propanoyl-CoA <=> 3-(Methylthio)acryloyl-CoA. 3-(Methylthio)propanoyl-CoA + Acceptor <=> 3-(Methylthio)acryloyl-CoA + Reduced acceptor (R11130, EC 1.3.99.41). Catalysed by 3-(methylsulfanyl)propanoyl-CoA dehydrogenase: Y590_15855, Y590_20450.
Step 4: 3-(Methylthio)acryloyl-CoA <=> Methanethiol + Acetaldehyde. Reaction R10936. No gene is listed for this step.

[Further reactions]
* Catechol <=> 2-Hydroxymuconate semialdehyde. Catechol + Oxygen <=> 2-Hydroxymuconate semialdehyde (R00816, EC 1.13.11.2). Catalysed by catechol 2,3-dioxygenase: Y590_20230.
* 4-Methylcatechol <=> 2-Hydroxy-5-methyl-cis,cis-muconic semialdehyde. 4-Methylcatechol + Oxygen <=> 2-Hydroxy-5-methyl-cis,cis-muconic semialdehyde (R05295, EC 1.13.11.2). Catalysed by catechol 2,3-dioxygenase: Y590_20230.
* 2-Oxoglutarate <=> L-Glutamate. L-Glutamate + NADP+ + H2O <=> 2-Oxoglutarate + Ammonia + NADPH + H+ (R00248, EC 1.4.1.13). Catalysed by glutamate synthase (NADPH) large chain: Y590_15960; glutamate synthase (NADPH) small chain: gltD (Y590_15965).
* 5'-Methylthioadenosine <=> S-Methyl-5-thio-D-ribose 1-phosphate. 5'-Methylthioadenosine + Orthophosphate <=> Adenine + S-Methyl-5-thio-D-ribose 1-phosphate (R01402, EC 2.4.2.28). Catalysed by 5'-methylthioadenosine phosphorylase: Y590_12150; purine-nucleoside/S-methyl-5'-thioadenosine phosphorylase / adenosine deaminase: Y590_13935.
* S-Methyl-5-thio-D-ribose 1-phosphate <=> S-Methyl-5-thio-D-ribulose 1-phosphate (R04420, EC 5.3.1.23). Catalysed by methylthioribose-1-phosphate isomerase: Y590_02365.
* 2-Methyl-6-phytylquinol <=> 2,3-Dimethyl-5-phytylquinol. 2-Methyl-6-phytylquinol + S-Adenosyl-L-methionine <=> 2,3-Dimethyl-5-phytylquinol + S-Adenosyl-L-homocysteine (R07501, EC 2.1.1.295). Catalysed by MPBQ/MSBQ methyltransferase: Y590_11650.
* 6-Geranylgeranyl-2-methylbenzene-1,4-diol <=> 6-Geranylgeranyl-2,3-dimethylbenzene-1,4-diol. S-Adenosyl-L-methionine + 6-Geranylgeranyl-2-methylbenzene-1,4-diol <=> S-Adenosyl-L-homocysteine + 6-Geranylgeranyl-2,3-dimethylbenzene-1,4-diol (R10710, EC 2.1.1.295). Catalysed by MPBQ/MSBQ methyltransferase: Y590_11650.
* Phosphoenolpyruvate <=> Pyruvate. ATP + Pyruvate <=> ADP + Phosphoenolpyruvate (R00200, EC 2.7.1.40). Catalysed by pyruvate kinase: Y590_13210.
* (5S,6S)-6-Amino-5-hydroxycyclohexa-1,3-diene-1-carboxylate <=> (1R,6S)-6-Amino-5-oxocyclohex-2-ene-1-carboxylate (R09707, EC 5.3.3.17). Catalysed by trans-2,3-dihydro-3-hydroxyanthranilate isomerase: Y590_12835.
* 5-Oxopentanoate <=> Glutarate. 5-Oxopentanoate + NAD+ + H2O <=> Glutarate + NADH + H+ (R02401, EC 1.2.1.20). Catalysed by succinate-semialdehyde dehydrogenase / glutarate-semialdehyde dehydrogenase: Y590_21010.
* D-Ribulose 1-phosphate <=> Glycerone phosphate. D-Ribulose 1-phosphate <=> Glycerone phosphate + Glycolaldehyde (R12696, EC 4.1.2.17). Catalysed by L-fuculose-phosphate aldolase: Y590_24390.
* Demethylmenaquinol <=> Menaquinol. Demethylmenaquinol + S-Adenosyl-L-methionine <=> Menaquinol + S-Adenosyl-L-homocysteine (R09736, EC 2.1.1.163). Catalysed by demethylmenaquinone methyltransferase / 2-methoxy-6-polyprenyl-1,4-benzoquinol methylase: Y590_19535.
* trans-Cinnamate <=> cis-3-(3-Carboxyethenyl)-3,5-cyclohexadiene-1,2-diol. trans-Cinnamate + Oxygen + NADH + H+ <=> cis-3-(3-Carboxyethenyl)-3,5-cyclohexadiene-1,2-diol + NAD+ (R06783, EC 1.14.12.19). Catalysed by 3-phenylpropionate/trans-cinnamate dioxygenase ferredoxin reductase component: Y590_03895.
* 2-Hydroxy-6-ketononatrienedioate <=> 2-Hydroxy-2,4-pentadienoate. 2-Hydroxy-6-ketononatrienedioate + H2O <=> 2-Hydroxy-2,4-pentadienoate + Fumarate (R06789, EC 3.7.1.14). Catalysed by 2-hydroxy-6-oxonona-2,4-dienedioate hydrolase: Y590_18820.
* 2-(1,2-Epoxy-1,2-dihydrophenyl)acetyl-CoA <=> 2-Oxepin-2(3H)-ylideneacetyl-CoA (R09837, EC 5.3.3.18). Catalysed by 2-(1,2-epoxy-1,2-dihydrophenyl)acetyl-CoA isomerase: Y590_22165.
* 3-Oxo-5,6-dehydrosuberyl-CoA <=> 5-Carboxy-2-pentenoyl-CoA. 3-Oxo-5,6-dehydrosuberyl-CoA + CoA <=> 5-Carboxy-2-pentenoyl-CoA + Acetyl-CoA (R09839, EC 2.3.1.223). Catalysed by 2-(1,2-epoxy-1,2-dihydrophenyl)acetyl-CoA isomerase: Y590_22165.
* 5-Carboxy-2-pentenoyl-CoA <=> (3S)-3-Hydroxyadipyl-CoA. 5-Carboxy-2-pentenoyl-CoA + H2O <=> (3S)-3-Hydroxyadipyl-CoA (R06942, EC 4.2.1.17). Catalysed by 3-hydroxyacyl-CoA dehydrogenase / enoyl-CoA hydratase / 3-hydroxybutyryl-CoA epimerase: Y590_15830, Y590_22170.
* (3S)-3-Hydroxyadipyl-CoA <=> 3-Oxoadipyl-CoA. (3S)-3-Hydroxyadipyl-CoA + NAD+ <=> 3-Oxoadipyl-CoA + NADH + H+ (R06941, EC 1.1.1.157, 1.1.1.35). Catalysed by 3-hydroxybutyryl-CoA dehydrogenase: Y590_07220; 3-hydroxyacyl-CoA dehydrogenase / enoyl-CoA hydratase / 3-hydroxybutyryl-CoA epimerase: Y590_15830, Y590_22170.
* Coproporphyrin III <=> Fe-coproporphyrin III. Fe-coproporphyrin III + 2 H+ <=> Coproporphyrin III + Fe2+ (R11329, EC 4.99.1.9). Catalysed by protoporphyrin/coproporphyrin ferrochelatase: hemH.
* (Z)-But-2-ene-1,2,3-tricarboxylate <=> (2S,3R)-3-Hydroxybutane-1,2,3-tricarboxylate. (2S,3R)-3-Hydroxybutane-1,2,3-tricarboxylate <=> (Z)-But-2-ene-1,2,3-tricarboxylate + H2O (R04425, EC 4.2.1.99). Catalysed by aconitate hydratase A / 2-methylisocitrate dehydratase: Y590_12630.
* L-Leucine <=> 4-Methyl-2-oxopentanoate. L-Leucine + 2-Oxoglutarate <=> 4-Methyl-2-oxopentanoate + L-Glutamate (R01090, EC 2.6.1.42). Catalysed by branched-chain amino acid aminotransferase: Y590_12360, Y590_19420, Y590_23555.
* 3-Methylbutanoyl-CoA <=> 3-Methylcrotonyl-CoA. 3-Methylbutanoyl-CoA + FAD <=> 3-Methylcrotonyl-CoA + FADH2 (R04095, EC 1.3.8.7). Catalysed by acyl-CoA dehydrogenase: Y590_23530.
* GDP-mannose <=> GDP-L-galactose (R00889, EC 5.1.3.18). Catalysed by GDP-D-mannose 3', 5'-epimerase: Y590_20590.
* Oxaloacetate <=> L-Aspartate. L-Aspartate + 2-Oxoglutarate <=> Oxaloacetate + L-Glutamate (R00355, EC 2.6.1.1). Catalysed by aspartate aminotransferase: Y590_09875.
* CO2 <=> Formylmethanofuran. Formylmethanofuran + 2 Oxidized ferredoxin + H2O <=> Methanofuran + 2 Reduced ferredoxin + CO2 + 2 H+ (R03015, EC 1.2.7.12). Catalysed by formylmethanofuran dehydrogenase subunit A: Y590_08745; formylmethanofuran dehydrogenase subunit B: Y590_08750; formylmethanofuran dehydrogenase subunit C: Y590_08735.
* Formylmethanofuran <=> 5-Formyl-5,6,7,8-tetrahydromethanopterin. Formylmethanofuran + 5,6,7,8-Tetrahydromethanopterin <=> Methanofuran + 5-Formyl-5,6,7,8-tetrahydromethanopterin (R03390, EC 2.3.1.101). Catalysed by formylmethanofuran--tetrahydromethanopterin N-formyltransferase: Y590_08740.
* 5-Formyl-5,6,7,8-tetrahydromethanopterin <=> 5,10-Methenyltetrahydromethanopterin. 5,10-Methenyltetrahydromethanopterin + H2O <=> 5-Formyl-5,6,7,8-tetrahydromethanopterin + H+ (R03464, EC 3.5.4.27). Catalysed by methenyltetrahydromethanopterin cyclohydrolase: Y590_08770.
* Glycine <=> 5-Aminolevulinate. Succinyl-CoA + Glycine <=> 5-Aminolevulinate + CoA + CO2 (R00830, EC 2.3.1.37). Catalysed by 5-aminolevulinate synthase: Y590_09500, Y590_24550.
* Sirohydrochlorin <=> Siroheme. Siroheme + 2 H+ <=> Fe2+ + Sirohydrochlorin (R02864, EC 4.99.1.4). Catalysed by uroporphyrin-III C-methyltransferase / precorrin-2 dehydrogenase / sirohydrochlorin ferrochelatase: Y590_15730.
* N-Acetyl-L-citrulline <=> L-Citrulline. N-Acetyl-L-citrulline + H2O <=> Acetate + L-Citrulline (R09107, EC 3.5.1.16). Catalysed by acetylornithine deacetylase: Y590_01330.
* Anthraniloyl-CoA <=> 2-Methylquinolin-4-ol. Anthraniloyl-CoA + 2 Malonyl-CoA <=> 2-Methylquinolin-4-ol + 3 CO2 + 3 CoA (R12049, EC 2.3.1.-). Catalysed by acyl carrier protein: Y590_01795, Y590_13530, Y590_16830.
* Indoleglycerol phosphate <=> Indole. Indoleglycerol phosphate <=> Indole + D-Glyceraldehyde 3-phosphate (R02340, EC 4.2.1.20). Catalysed by tryptophan synthase alpha chain: trpA; tryptophan synthase beta chain: Y590_00205.
* Acetate <=> Acetyl-CoA. ATP + Acetate + CoA <=> AMP + Diphosphate + Acetyl-CoA (R00235, EC 6.2.1.1). Catalysed by acetyl-CoA synthetase: Y590_12240, Y590_22605.
* L-Gulonate <=> L-Gulono-1,4-lactone. L-Gulono-1,4-lactone + H2O <=> L-Gulonate (R02933, EC 3.1.1.17). Catalysed by gluconolactonase: Y590_02100.
* 5,10-Methylenetetrahydrofolate <=> 5-Methyltetrahydrofolate. 5-Methyltetrahydrofolate + NAD+ <=> 5,10-Methylenetetrahydrofolate + NADH + H+ (R07168, EC 1.5.1.54). Catalysed by methylenetetrahydrofolate reductase (NADH): metF (Y590_07485).
* D-Galactonate <=> 2-Dehydro-3-deoxy-D-galactonate. D-Galactonate <=> 2-Dehydro-3-deoxy-D-galactonate + H2O (R03033, EC 4.2.1.6). Catalysed by galactonate dehydratase: Y590_08015.
* Thiamin monophosphate <=> Thiamine. Thiamin monophosphate + H2O <=> Thiamine + Orthophosphate (R02135, EC 3.1.3.100). Catalysed by ribosome biogenesis GTPase / thiamine phosphate phosphatase: Y590_04140.
* 3-Ureidopropionate <=> beta-Alanine. 3-Ureidopropionate + H2O <=> beta-Alanine + CO2 + Ammonia (R00905, EC 3.5.1.6). Catalysed by beta-ureidopropionase / N-carbamoyl-L-amino-acid hydrolase: Y590_17615, Y590_18635.
* (R)-3-Ureidoisobutyrate <=> (R)-3-Amino-2-methylpropanoate. (R)-3-Ureidoisobutyrate + H2O <=> (R)-3-Amino-2-methylpropanoate + CO2 + Ammonia (R04666, EC 3.5.1.6). Catalysed by beta-ureidopropionase / N-carbamoyl-L-amino-acid hydrolase: Y590_17615, Y590_18635.
* 5-Hydroxyisourate <=> 5-Hydroxy-2-oxo-4-ureido-2,5-dihydro-1H-imidazole-5-carboxylate. 5-Hydroxyisourate + H2O <=> 5-Hydroxy-2-oxo-4-ureido-2,5-dihydro-1H-imidazole-5-carboxylate (R06601, EC 3.5.2.17). Catalysed by 5-hydroxyisourate hydrolase: Y590_08315, Y590_14670.
* (S)-Allantoin <=> Allantoate. (S)-Allantoin + H2O <=> Allantoate (R02425, EC 3.5.2.5). Catalysed by allantoinase: Y590_08310.
* L-Threonine <=> 2-Oxobutanoate. L-Threonine <=> 2-Oxobutanoate + Ammonia (R00996, EC 4.3.1.19). Catalysed by threonine dehydratase: Y590_14720.
* L-Tryptophan <=> 7-Chloro-L-tryptophan. L-Tryptophan + FADH2 + Cl- + Oxygen + H+ <=> 7-Chloro-L-tryptophan + FAD + 2 H2O (R09570, EC 1.14.19.9). Catalysed by tryptophan 7-halogenase: Y590_11615.
* 7,8-Dihydroneopterin 3'-triphosphate <=> 6-Pyruvoyltetrahydropterin. 7,8-Dihydroneopterin 3'-triphosphate <=> 6-Pyruvoyltetrahydropterin + Triphosphate (R04286, EC 4.2.3.12). Catalysed by 6-pyruvoyltetrahydropterin/6-carboxytetrahydropterin synthase: Y590_05170.
* Ammonia <=> L-Glutamine. ATP + L-Glutamate + Ammonia <=> ADP + Orthophosphate + L-Glutamine (R00253, EC 6.3.1.2). Catalysed by glutamine synthetase: Y590_11465, glnA (Y590_11470), Y590_18500.
* (2R)-3-Sulfolactate <=> 3-Sulfopyruvate. (2R)-3-Sulfolactate + NAD+ <=> 3-Sulfopyruvate + NADH + H+ (R07136, EC 1.1.1.37). Catalysed by malate dehydrogenase: Y590_07735.
* L-Tyrosine <=> 3-(4-Hydroxyphenyl)pyruvate. L-Tyrosine + 2-Oxoglutarate <=> 3-(4-Hydroxyphenyl)pyruvate + L-Glutamate (R00734, EC 2.6.1.1, 2.6.1.9). Catalysed by aspartate aminotransferase: Y590_09875; histidinol-phosphate aminotransferase: Y590_07450.
* 4-Maleylacetoacetate <=> 4-Fumarylacetoacetate (R03181, EC 5.2.1.2). Catalysed by maleylacetoacetate isomerase: Y590_12650.
* 3-Oxopropanoate <=> Acetyl-CoA. 3-Oxopropanoate + CoA + NAD+ <=> Acetyl-CoA + CO2 + NADH + H+ (R00705, EC 1.2.1.18, 1.2.1.27). Catalysed by malonate-semialdehyde dehydrogenase (acetylating) / methylmalonate-semialdehyde dehydrogenase: Y590_17225, Y590_17655.
* 3-Oxopropanoate <=> Acetyl-CoA. 3-Oxopropanoate + CoA + NADP+ <=> Acetyl-CoA + CO2 + NADPH + H+ (R00706, EC 1.2.1.18). Catalysed by malonate-semialdehyde dehydrogenase (acetylating) / methylmalonate-semialdehyde dehydrogenase: Y590_17225, Y590_17655.
* O-Phospho-L-homoserine <=> L-Threonine. O-Phospho-L-homoserine + H2O <=> L-Threonine + Orthophosphate (R01466, EC 4.2.3.1). Catalysed by threonine synthase: Y590_15900.
* Acetoacetate <=> (R)-3-Hydroxybutanoate. (R)-3-Hydroxybutanoate + NAD+ <=> Acetoacetate + NADH + H+ (R01361, EC 1.1.1.30). Catalysed by 3-hydroxybutyrate dehydrogenase: Y590_24160.
* 8-Amino-7-(carboxyamino)nonanoate <=> Dethiobiotin. 8-Amino-7-(carboxyamino)nonanoate + ATP <=> Dethiobiotin + ADP + Orthophosphate (R12934, EC 6.3.3.3). Catalysed by dethiobiotin synthetase: Y590_11245.
* L-Histidine <=> Hercynine. L-Histidine + 3 S-Adenosyl-L-methionine + H+ <=> Hercynine + 3 S-Adenosyl-L-homocysteine (R01169, EC 2.1.1.44). Catalysed by L-histidine Nalpha-methyltransferase: Y590_11710, Y590_15715.
* GlcNAc-pyrophosphoryldecaprenol + dTDP-L-rhamnose <=> Rhamnosyl-N-acetyl-glucosaminyl-decaprenyl diphosphate. dTDP-L-rhamnose + GlcNAc-pyrophosphoryldecaprenol <=> dTDP + Rhamnosyl-N-acetyl-glucosaminyl-decaprenyl diphosphate (R12077, EC 2.4.1.289). Catalysed by N-acetylglucosaminyl-diphospho-decaprenol L-rhamnosyltransferase: Y590_00415.
* gamma-Carotene <=> 1'-Hydroxy-gamma-carotene. gamma-Carotene + H2O <=> 1'-Hydroxy-gamma-carotene (R07516, EC 4.2.1.131). Catalysed by carotenoid 1,2-hydratase: Y590_13115.
* 1'-Hydroxy-1',2'-dihydro-beta,psi-caroten-4'-one <=> Thiothece-474. 1'-Hydroxy-1',2'-dihydro-beta,psi-caroten-4'-one + S-Adenosyl-L-methionine <=> Thiothece-474 + S-Adenosyl-L-homocysteine (R12753, EC 2.1.1.210). Catalysed by demethylspheroidene O-methyltransferase: Y590_13130.
* 1D-myo-Inositol 3-phosphate <=> myo-Inositol. 1D-myo-Inositol 3-phosphate + H2O <=> myo-Inositol + Orthophosphate (R01187, EC 3.1.3.25). Catalysed by myo-inositol-1(or 4)-monophosphatase: Y590_02045, Y590_03415.
* L-Arginine <=> Guanidinoacetate. L-Arginine + Glycine <=> L-Ornithine + Guanidinoacetate (R00565, EC 2.1.4.1). Catalysed by glycine amidinotransferase: Y590_16950.
* 2-Oxo-2,3-dihydrofuran-5-acetate <=> 3-Oxoadipate. 2-Oxo-2,3-dihydrofuran-5-acetate + H2O <=> 3-Oxoadipate (R02991, EC 3.1.1.24). Catalysed by 3-oxoadipate enol-lactonase / 4-carboxymuconolactone decarboxylase: Y590_19180.
